One subsystem of EMBL GEMs Bacillus massiliogorillae G2, a genome-scale metabolic model of Bacillus massiliogorillae G2: 98 reactions and 92 genes.
The model file names no subsystems; reactions are grouped by the subsystem or pathway that their identifiers have in BiGG, VMH, KEGG or MetaCyc, so a group may be only a fragment of its pathway.

1. S-Propane-1,2-diol facilitated transport
   (S)-Propane-1,2-diol [extracellular space] <=> (S)-Propane-1,2-diol [cytosol]

2. Lacaldehyde reductase (S-propane-1,2-diol forming), EC 1.1.1.77
   H+ + L-Lactaldehyde + Nicotinamide adenine dinucleotide - reduced <=> (S)-Propane-1,2-diol + Nicotinamide adenine dinucleotide  (cytosol)
   Genes: WP_042346997.1 or WP_042349583.1

3. 2-dehydro-D-gluconate reductase (NADH)
   H+ + Nicotinamide adenine dinucleotide - reduced + 2-Dehydro-D-gluconate => D-Gluconate + Nicotinamide adenine dinucleotide  (cytosol)
   Genes: WP_042352396.1

4. 5-dehydro-D-gluconate reductase, EC 1.1.1.69
   5-Dehydro-D-gluconate + H+ + Nicotinamide adenine dinucleotide phosphate - reduced <=> D-Gluconate + Nicotinamide adenine dinucleotide phosphate  (cytosol)
   Genes: WP_042346963.1

5. 2-dehydro-D-gluconate reductase (NADPH), EC 1.1.1.215
   H+ + Nicotinamide adenine dinucleotide phosphate - reduced + 2-Dehydro-D-gluconate => D-Gluconate + Nicotinamide adenine dinucleotide phosphate  (cytosol)
   Genes: WP_042352396.1

6. 2hh24dd hydratase
   H2O + 2-Hydroxyhepta-2-4-dienedioate => 2,4-Dihydroxyhept-2-enedioate  (cytosol)
   Genes: WP_042346504.1 or WP_042348424.1

7. 2,4-dihydroxyhept-2-ene-1,7-dioic acid aldolase, EC 4.1.2.52
   2,4-Dihydroxyhept-2-enedioate => Pyruvate + Succinic semialdehyde  (cytosol)

8. Arbutin 6-phosphate glucohydrolase, EC 3.2.1.86
   Arbutin 6-phosphate + H2O => D-Glucose 6-phosphate + Hydroquinone  (cytosol)
   Genes: WP_042349933.1

9. Phosphoglucomutase, EC 5.4.2.5
   D-Glucose 1-phosphate <=> D-Glucose 6-phosphate  (cytosol)
   Genes: WP_042352681.1

10. Alpha,alpha-trehalose-phosphate synthase (UDP-forming), EC 2.4.1.15
   D-Glucose 6-phosphate + UDPglucose => H+ + Alpha,alpha'-Trehalose 6-phosphate + UDP  (cytosol)

11. Trehalose-6-phosphate hydrolase, EC 3.2.1.93
   H2O + Alpha,alpha'-Trehalose 6-phosphate => D-Glucose 6-phosphate + D-Glucose  (cytosol)
   Genes: WP_042347090.1

12. Xylose isomerase, EC 5.3.1.5
   D-Glucose <=> D-Fructose  (cytosol)
   Genes: WP_042352421.1

13. Hexokinase (D-fructose:ATP), EC 2.7.1.4
   ATP + D-Fructose => ADP + D-Fructose 6-phosphate + H+  (cytosol)
   Genes: WP_042352850.1

14. D-fructose 6-phosphate phosphatase
   D-Fructose 6-phosphate + H2O => D-Fructose + Phosphate  (cytosol)
   Genes: WP_042352951.1

15. Mannose-6-phosphate isomerase, EC 5.3.1.8
   D-Mannose 6-phosphate <=> D-Fructose 6-phosphate  (cytosol)
   Genes: WP_042349737.1 or WP_042352047.1

16. N-acetylmuramate 6-phosphate hydrolase, EC 4.2.1.126
   N-acetylmuramate 6-phosphate + H2O => N-Acetyl-D-glucosamine 6-phosphate + D-Lactate  (cytosol)
   Genes: WP_042350628.1

17. N-acetylglucosamine-6-phosphate deacetylase, EC 3.5.1.25
   N-Acetyl-D-glucosamine 6-phosphate + H2O => Acetate + D-Glucosamine 6-phosphate  (cytosol)
   Genes: WP_042349703.1

18. Glucosamine-6-phosphate deaminase, EC 3.5.99.6
   D-Glucosamine 6-phosphate + H2O => D-Fructose 6-phosphate + Ammonium  (cytosol)
   Genes: WP_042349705.1

19. N-acetylmannosamine 6-phosphate epimerase, EC 5.1.3.9
   N-Acetyl-D-mannosamine 6-phosphate <=> N-Acetyl-D-glucosamine 6-phosphate  (cytosol)

20. Adenosine hydrolase, EC 3.2.2.8
   Adenosine + H2O => Adenine + D-Ribose  (cytosol)
   Genes: WP_042347591.1

21. Ribokinase, EC 2.7.1.15
   ATP + D-Ribose => ADP + H+ + Alpha-D-Ribose 5-phosphate  (cytosol)
   Genes: WP_042349217.1

22. Phosphopentomutase, EC 5.4.2, 5.4.2.2, 5.4.2.7
   Alpha-D-Ribose 1-phosphate <=> Alpha-D-Ribose 5-phosphate  (cytosol)
   Genes: WP_042346221.1

23. Ribose 5-phosphate phosphatase
   H2O + Alpha-D-Ribose 5-phosphate => Phosphate + D-Ribose  (cytosol)
   Genes: WP_042352951.1

24. Alcohol dehydrogenase (methanol), EC 1.1.1.244
   Methanol + Nicotinamide adenine dinucleotide <=> Formaldehyde + H+ + Nicotinamide adenine dinucleotide - reduced  (cytosol)
   Genes: WP_042350786.1 or WP_042351192.1

25. Alcohol dehydrogenase (glycerol), EC 1.1.1.72
   D-Glyceraldehyde + H+ + Nicotinamide adenine dinucleotide - reduced <=> Glycerol + Nicotinamide adenine dinucleotide  (cytosol)
   Genes: WP_042350817.1

26. Glycerol dehydrogenase, EC 1.1.1.6
   Glycerol + Nicotinamide adenine dinucleotide => Dihydroxyacetone + H+ + Nicotinamide adenine dinucleotide - reduced  (cytosol)
   Genes: WP_042352877.1 or WP_042353047.1

27. Glycerol kinase, EC 2.7.1.30
   ATP + Glycerol => ADP + Glycerol 3-phosphate + H+  (cytosol)
   Genes: WP_042349718.1

28. Glycerol-3-phosphatase, EC 3.1.3.21
   Glycerol 3-phosphate + H2O => Glycerol + Phosphate  (cytosol)
   Genes: WP_042352951.1

29. Alcohol dehydrogenase (butanol), EC 1.1.1, 1.1.1.-
   Nicotinamide adenine dinucleotide + Butanol <=> Butanal + H+ + Nicotinamide adenine dinucleotide - reduced  (cytosol)
   Genes: WP_042350786.1 or WP_042350817.1

30. Aldehyde dehydrogenase (butanal, NAD)
   Butanal + H2O + Nicotinamide adenine dinucleotide => Butyrate (n-C4:0) + 2 H+ + Nicotinamide adenine dinucleotide - reduced  (cytosol)
   Genes: WP_042346199.1

31. Aldehyde dehydrogenase (propanal, NADP)
   H2O + Nicotinamide adenine dinucleotide phosphate + Propanal => 2 H+ + Nicotinamide adenine dinucleotide phosphate - reduced + Propionate (n-C3:0)  (cytosol)
   Genes: WP_042348014.1

32. Acetate-CoA ligase (ADP-forming), EC 6.2.1.13
   ATP + Coenzyme A + Propionate (n-C3:0) => ADP + Phosphate + Propanoyl-CoA  (cytosol)
   Genes: WP_042348434.1

33. Propanoyl-CoA: succinate CoA-transferase, EC 2.8.3.1
   Propanoyl-CoA + Succinate => Propionate (n-C3:0) + Succinyl-CoA  (cytosol)
   Genes: WP_042348058.1

34. Propionate kinase, EC 2.7.2.15
   ADP + Propanoyl phosphate <=> ATP + Propionate (n-C3:0)  (cytosol)
   Genes: WP_042345351.1

35. Methylmalonyl-CoA mutase
   Succinyl-CoA => (S)-Methylmalonyl-CoA  (cytosol)
   Genes: WP_042346115.1

36. Methylmalonyl-CoA decarboxylase, EC 4.1.1.9
   H+ + (S)-Methylmalonyl-CoA => CO2 + Propanoyl-CoA  (cytosol)

37. Phosphate acetyltransferase, EC 2.3.1.8
   Phosphate + Propanoyl-CoA => Coenzyme A + Propanoyl phosphate  (cytosol)
   Genes: WP_042351125.1

38. Methylmalonyl-CoA epimerase, EC 5.1.99.1
   (R)-Methylmalonyl-CoA <=> (S)-Methylmalonyl-CoA  (cytosol)
   Genes: WP_042346124.1 or WP_042347554.1

39. Methylmalonyl-CoA mutase, EC 5.4.99.2
   Succinyl-CoA => (R)-Methylmalonyl-CoA  (cytosol)
   Genes: WP_042346115.1 or WP_042351770.1 or (WP_042346112.1 and WP_042346115.1)

40. 3-oxoacid CoA-transferase (Succinyl-CoA: 3-methylbutanoate)
   Succinyl-CoA + 3-Methylbutanoic acid <=> Succinate + Isovaleryl-CoA  (cytosol)
   Genes: WP_042350225.1

41. 4-methyl-2-oxopentaoate dehydrogenase (ferredoxin)
   4-Methyl-2-oxopentanoate + Coenzyme A + Ferredoxin (oxidized form 4:2) <=> CO2 + H+ + Isovaleryl-CoA + Ferredoxin (reduced form 4:2)  (cytosol)

42. N-acetyl-D-mannosamine kinase, EC 2.7.1.60
   N-Acetyl-D-mannosamine + ATP => N-Acetyl-D-mannosamine 6-phosphate + ADP + H+  (cytosol)
   Genes: WP_042350750.1

43. L-fucose isomerase, EC 5.3.1.3
   D Arabinose <=> D-Ribulose  (cytosol)
   Genes: WP_042348810.1

44. L-arabinose isomerase, EC 5.3.1.4
   L-Arabinose <=> L-Ribulose  (cytosol)

45. L-ribulokinase (L-ribulose), EC 2.7.1.16
   ATP + L-Ribulose => ADP + H+ + L-Ribulose 5-phosphate  (cytosol)

46. L-ribulose-phosphate 4-epimerase, EC 5.1.3.4
   L-Ribulose 5-phosphate <=> D-Xylulose 5-phosphate  (cytosol)
   Genes: WP_042349307.1

47. Arginine deiminase, EC 3.5.3.6
   L-Arginine + H2O => L-Citrulline + Ammonium  (cytosol)
   Genes: WP_042349838.1 or WP_042352936.1

48. 6-phospho-beta-glucosidase
   H2O + 6pgg c => D-Glucose 6-phosphate + D-Glucose  (cytosol)
   Genes: WP_042349933.1

49. 3,5-cyclic-nucleotide phosphodiesterase
   H2O + Cyclic diguanosine monophosphate => H+ + 5-Phosphoguanylyl(3->5)guanosine  (cytosol)
   Genes: WP_042346551.1 or WP_042348408.1 or WP_042349423.1 or WP_042350444.1 or WP_042350763.1 or WP_042351050.1 or WP_042352228.1 or WP_052343602.1 or WP_052343685.1

50. Cytidine hydrolase, EC 3.2.2.8
   Cytidine + H2O => Cytosine + D-Ribose  (cytosol)
   Genes: WP_042347591.1

51. Deoxyribokinase, EC 2.7.1.15
   ATP + Deoxyribose => 2-Deoxy-D-ribose 5-phosphate + ADP + H+  (cytosol)
   Genes: WP_042349217.1

52. Deoxyribose-phosphate aldolase, EC 4.1.2.4
   2-Deoxy-D-ribose 5-phosphate => Acetaldehyde + Glyceraldehyde 3-phosphate  (cytosol)
   Genes: WP_042345812.1

53. Aldehyde dehydrogenase (acetaldehyde, NAD), EC 1.2.1.5
   Acetaldehyde + H2O + Nicotinamide adenine dinucleotide => Acetate + 2 H+ + Nicotinamide adenine dinucleotide - reduced  (cytosol)
   Genes: WP_042346199.1 or WP_042348014.1 or WP_042349582.1 or WP_042351658.1 or (WP_042348014.1 and WP_042349153.1)

54. Aldehyde dehydrogenase (acetaldehyde, NADP), EC 1.2.1.5
   Acetaldehyde + H2O + Nicotinamide adenine dinucleotide phosphate => Acetate + 2 H+ + Nicotinamide adenine dinucleotide phosphate - reduced  (cytosol)
   Genes: WP_042348014.1

55. Tagatose-bisphosphate aldolase, EC 4.1.2.40
   D-Tagatose 1,6-biphosphate <=> Dihydroxyacetone phosphate + Glyceraldehyde 3-phosphate  (cytosol)

56. Alkaline phosphatase, EC 3.1.3.2
   Dihydroxyacetone phosphate + H2O => Dihydroxyacetone + Phosphate  (cytosol)
   Genes: WP_042345188.1

57. Phosphopentomutase 2 (deoxyribose), EC 5.4.2.7
   2-Deoxy-D-ribose 1-phosphate <=> 2-Deoxy-D-ribose 5-phosphate  (cytosol)
   Genes: WP_042346221.1

58. Beta-fructofuranosidase, EC 3.2.1.26
   H2O + Sucrose 6-phosphate => D-Fructose + D-Glucose 6-phosphate  (cytosol)
   Genes: WP_042350607.1 or WP_042352851.1

59. Formyl-CoA Transferase, EC 2.8.3.16
   Formyl-CoA + Oxalate <=> Formate + Oxalyl-CoA  (cytosol)
   Genes: WP_042348699.1 or WP_042349845.1

60. Fructose-1-phosphate kinase, EC 2.7.1.56
   ATP + D-Fructose 1-phosphate => ADP + D-Fructose 1,6-bisphosphate + H+  (cytosol)
   Genes: WP_042352045.1

61. A-galactosidase (melibiose), EC 3.2.1.22
   H2O + Melibiose => D-Galactose + D-Glucose  (cytosol)
   Genes: WP_042347163.1 or WP_042352422.1

62. Galactokinase, EC 2.7.1.6
   ATP + D-Galactose <=> ADP + Alpha-D-Galactose 1-phosphate + H+  (cytosol)
   Genes: WP_042350944.1

63. UDPglucose--hexose-1-phosphate uridylyltransferase, EC 2.7.7.12
   Alpha-D-Galactose 1-phosphate + UDPglucose <=> D-Glucose 1-phosphate + UDPgalactose  (cytosol)

64. UDPglucose 4-epimerase, EC 5.1.3.2
   UDPglucose <=> UDPgalactose  (cytosol)
   Genes: WP_042345877.1 or WP_042345891.1 or WP_042348379.1 or WP_042349903.1 or WP_042350374.1

65. Galactitol-1-phosphate dehydrogenase, EC 1.1.1.251, 1.1.1.
   Galactitol 1-phosphate + Nicotinamide adenine dinucleotide <=> H+ + Nicotinamide adenine dinucleotide - reduced + D-Tagatose 6-phosphate  (cytosol)

66. Phosphofructokinase, EC 2.7.1.56
   ATP + D-Tagatose 6-phosphate => ADP + H+ + D-Tagatose 1,6-biphosphate  (cytosol)
   Genes: WP_042345381.1

67. Hydroxypyruvate reductase (NADH), EC 1.1.1.81
   H+ + Hydroxypyruvate + Nicotinamide adenine dinucleotide - reduced => (R)-Glycerate + Nicotinamide adenine dinucleotide  (cytosol)
   Genes: WP_042352396.1

68. Tartronate semialdehyde reductase, EC 1.1.1.60
   2-Hydroxy-3-oxopropanoate + H+ + Nicotinamide adenine dinucleotide - reduced <=> (R)-Glycerate + Nicotinamide adenine dinucleotide  (cytosol)
   Genes: WP_042348028.1

69. Hydroxypyruvate reductase (NADPH), EC 1.1.1.81
   H+ + Hydroxypyruvate + Nicotinamide adenine dinucleotide phosphate - reduced => (R)-Glycerate + Nicotinamide adenine dinucleotide phosphate  (cytosol)
   Genes: WP_042352396.1

70. Ketoinositol reductase
   Myo-Inositol + Nicotinamide adenine dinucleotide phosphate <=> H+ + Nicotinamide adenine dinucleotide phosphate - reduced + 2-Inosose  (cytosol)
   Genes: WP_042352920.1

71. Lactaldehyde dehydrogenase, EC 1.2.1.22
   H2O + L-Lactaldehyde + Nicotinamide adenine dinucleotide => 2 H+ + L-Lactate + Nicotinamide adenine dinucleotide - reduced  (cytosol)
   Genes: WP_042346199.1 or WP_042348014.1

72. Malate decarboxylating oxidoreductase (decarboxylating), EC 1.1.1.83
   D-Malate + Nicotinamide adenine dinucleotide => CO2 + Nicotinamide adenine dinucleotide - reduced + Pyruvate  (cytosol)
   Genes: WP_042350686.1

73. 2-oxopent-4-enoate hydratase, EC 4.2.1.80
   H2O + 2-Oxopent-4-enoate => 4-Hydroxy-2-oxopentanoate  (cytosol)
   Genes: WP_042347251.1 or WP_042348424.1

74. 4-hydroxy-2-oxopentanoate aldolase, EC 4.1.3.39
   4-Hydroxy-2-oxopentanoate => Acetaldehyde + Pyruvate  (cytosol)
   Genes: WP_042347245.1

75. Phenylacetate-CoA ligase, EC 6.2.1.30
   ATP + Coenzyme A + Phenylacetic acid => AMP + Phenylacetyl-CoA + Diphosphate  (cytosol)
   Genes: WP_042347497.1

76. Ring 1,2-phenylacetyl-CoA epoxidase (NADPH)
   H+ + Nicotinamide adenine dinucleotide phosphate - reduced + O2 + Phenylacetyl-CoA => H2O + Nicotinamide adenine dinucleotide phosphate + Ring 1,2-epoxyphenylacetyl-CoA  (cytosol)

77. Ring 1,2-epoxyphenylacetyl-CoA isomerase (oxepin-CoA forming)
   Ring 1,2-epoxyphenylacetyl-CoA <=> 2-oxepin-2(3H)-ylideneacetyl-CoA  (cytosol)
   Genes: WP_042347509.1

78. Oxepin-CoA hydrolase/ 3-oxo-5,6-dehydrosuberyl-CoA semialdehyde dehydrogenase (NADP+)
   2-oxepin-2(3H)-ylideneacetyl-CoA + 2 H2O + Nicotinamide adenine dinucleotide phosphate => 3-oxo-5,6-dehydrosuberyl-CoA + 2 H+ + Nicotinamide adenine dinucleotide phosphate - reduced  (cytosol)
   Genes: WP_042347373.1

79. 3-oxo-5,6-dehydrosuberyl-CoA thiolase, EC 2.3.1.223
   3-oxo-5,6-dehydrosuberyl-CoA + Coenzyme A => 2,3-dehydroadipyl-CoA + Acetyl-CoA  (cytosol)
   Genes: WP_042347509.1 and WP_042347515.1

80. 2,3-dehydroadipyl-CoA hydratase, EC 4.2.1.17
   2,3-dehydroadipyl-CoA + H2O <=> (3S)-3-Hydroxyadipyl-CoA  (cytosol)
   Genes: WP_042347217.1 or WP_081707568.1

81. 3-hydroxyadipyl-CoA dehydrogenase (NAD+), EC 1.1.1.35
   (3S)-3-Hydroxyadipyl-CoA + Nicotinamide adenine dinucleotide <=> H+ + Nicotinamide adenine dinucleotide - reduced + 3-Oxoadipyl-CoA  (cytosol)

82. Phosphoglycolate phosphatase, EC 3.1.3.18
   2-Phosphoglycolate + H2O => Glycolate + Phosphate  (cytosol)
   Genes: WP_042345732.1 or WP_042350747.1 or WP_042351161.1 or WP_042351534.1

83. Phosphomannomutase, EC 5.4.2.8
   D-Mannose 1-phosphate <=> D-Mannose 6-phosphate  (cytosol)
   Genes: WP_042347164.1

84. Mannose 6-phosphate phosphatase
   H2O + D-Mannose 6-phosphate => D-Mannose + Phosphate  (cytosol)
   Genes: WP_042352217.1 or WP_042352951.1

85. Hexokinase (D-mannose:ATP), EC 2.7.1.7
   ATP + D-Mannose => ADP + H+ + D-Mannose 6-phosphate  (cytosol)

86. Sucrose hydrolyzing enzyme, EC 3.2.1.48
   H2O + Sucrose => D-Fructose + D-Glucose  (cytosol)
   Genes: WP_042350607.1 or WP_042352851.1

87. Uridine hydrolase, EC 3.2.2.3
   H2O + Uridine => D-Ribose + Uracil  (cytosol)
   Genes: WP_042347591.1

88. Xylose isomerase, EC 5.3.1.5
   D-Xylose <=> D-Xylulose  (cytosol)
   Genes: WP_042352421.1

89. Xylulokinase, EC 2.7.1.17
   ATP + D-Xylulose => ADP + H+ + D-Xylulose 5-phosphate  (cytosol)
   Genes: WP_042351287.1 or WP_042352482.1

90. Amylomaltase (maltotriose), EC 2.4.1.25
   Maltose + Maltotriose => D-Glucose + Maltotetraose  (cytosol)
   Genes: WP_042347167.1

91. Amylomaltase (maltotetraose), EC 2.4.1.25
   Maltose + Maltotetraose => D-Glucose + Maltopentaose  (cytosol)
   Genes: WP_042347167.1

92. Amylomaltase (maltopentaose), EC 2.4.1.25
   Maltose + Maltopentaose => D-Glucose + Maltohexaose  (cytosol)
   Genes: WP_042347167.1

93. Amylomaltase (maltohexaose), EC 2.4.1.25
   Maltose + Maltohexaose => D-Glucose + Maltoheptaose  (cytosol)
   Genes: WP_042347167.1

94. Maltodextrin glucosidase (maltoheptaose), EC 3.2.1.20
   H2O + Maltoheptaose => D-Glucose + Maltohexaose  (cytosol)
   Genes: WP_042347163.1 or WP_042352422.1

95. Maltodextrin glucosidase (maltohexaose), EC 3.2.1.20
   H2O + Maltohexaose => D-Glucose + Maltopentaose  (cytosol)
   Genes: WP_042347163.1 or WP_042352422.1

96. Maltodextrin glucosidase (maltopentaose), EC 3.2.1.74
   H2O + Maltopentaose => D-Glucose + Maltotetraose  (cytosol)
   Genes: WP_042347163.1 or WP_042352422.1

97. Maltodextrin glucosidase (maltotetraose)
   H2O + Maltotetraose => D-Glucose + Maltotriose  (cytosol)
   Genes: WP_042347163.1 or WP_042349588.1 or WP_042352422.1

98. Maltodextrin glucosidase (maltotriose), EC 3.2.1.20
   H2O + Maltotriose => D-Glucose + Maltose  (cytosol)
   Genes: WP_042347163.1 or WP_042349588.1 or WP_042352422.1

Genes: WP_042352396.1, WP_042346504.1, WP_042348424.1, WP_042346963.1, WP_042349933.1, WP_042348434.1, WP_042350628.1, WP_042347591.1, WP_042349703.1, WP_042350786.1, WP_042351192.1, WP_042350817.1, WP_042346199.1, WP_042348014.1, WP_042349582.1, WP_042351658.1, WP_042349153.1, WP_042345188.1, WP_042347167.1, WP_042350750.1, WP_042348810.1, WP_042349838.1, WP_042352936.1, WP_042346551.1, WP_042348408.1, WP_042349423.1, WP_042350444.1, WP_042350763.1, WP_042351050.1, WP_042352228.1, WP_052343602.1, WP_052343685.1, WP_042347217.1, WP_081707568.1, WP_042349217.1, WP_042345812.1, WP_042352951.1, WP_042350607.1, WP_042352851.1, WP_042348699.1, WP_042349845.1, WP_042352045.1, WP_042349705.1, WP_042350944.1, WP_042347163.1, WP_042352422.1, WP_042352877.1, WP_042353047.1, WP_042349718.1, WP_042352850.1, WP_042347245.1, WP_042352920.1, WP_042346997.1, WP_042349583.1, WP_042350686.1, WP_042349737.1, WP_042352047.1, WP_042349588.1, WP_042346124.1, WP_042347554.1, WP_042346115.1, WP_042351770.1, WP_042346112.1, WP_042352217.1, WP_042350225.1, WP_042347251.1, WP_042347373.1, WP_042347509.1, WP_042347515.1, WP_042347497.1, WP_042345381.1, WP_042345732.1, WP_042350747.1, WP_042351161.1, WP_042351534.1, WP_042352681.1, WP_042347164.1, WP_042345351.1, WP_042348058.1, WP_042346221.1, WP_042351125.1, WP_042349307.1, WP_042347090.1, WP_042348028.1, WP_042345877.1, WP_042345891.1, WP_042348379.1, WP_042349903.1, WP_042350374.1, WP_042352421.1, WP_042351287.1, WP_042352482.1

Subsystem: Alternate Carbon Metabolism